Geraniol degradation in Lacticaseibacillus rhamnosus
Subsystem of Lactobacillus rhamnosus CRL1505 (Tjmoutinho/Lactobacillus), a genome-scale metabolic model of Lacticaseibacillus rhamnosus. It holds 4 reactions and 2 genes.
The model file names no subsystems; reactions are grouped by the subsystem or pathway that their identifiers have in BiGG, VMH, KEGG or MetaCyc, so a group may be only a fragment of its pathway.

1. rxn07875, EC 1.2.1.-, 1.2.1.86
   H2O + NAD + Geranial <=> NADH + 2 H+ + Geranic acid  (cytosol)
   Genes: 1286405_._4_._peg_._2157

2. 3-hydroxy-3-(4-methylpent-3-en-1-yl)glutaryl-CoA acetate-lyase (7-methyl-3-oxooct-6-enoyl-CoA-forming), EC 4.1.3.26, 4.1.3.4
   3-Hydroxy-3-(4-methylpent-3-en-1-yl)glutaryl-CoA <=> Acetate + 7-Methyl-3-oxo-6-octenoyl-CoA  (cytosol)
   Genes: 1286405_._4_._peg_._3004

3. rxn07876, EC 1.2.1.-
   H2O + NAD + (R)-(+)-Citronellal <=> NADH + 2 H+ + Citronellate  (cytosol)
   Genes: 1286405_._4_._peg_._2157

4. rxn07885, EC 1.2.1.-
   H2O + NAD + (S)-(-)-Citronellal <=> NADH + 2 H+ + Citronellate  (cytosol)
   Genes: 1286405_._4_._peg_._2157

Genes: 1286405_._4_._peg_._2157, 1286405_._4_._peg_._3004